Cardiolipin Biosynthesis CL(i-13:0/a-21:0/i-22:0/i-19:0) (SMP0056537, PW057455)

Organism: Homo sapiens
Category: Disease

Summary:
Cardiolipin (CL) is an important component of the inner mitochondrial membrane where it constitutes about 20% of the total lipid composition. It is essential for the optimal function of numerous enzymes that are involved in mitochondrial energy metabolism. (Wikipedia) Cardiolipin biosynthesis occurs mainly in the mitochondria, but there also exists an alternative synthesis route for CDP-diacylglycerol that takes place in the endoplasmic reticulum. This second route may supplement this pathway. All membrane-localized enzymes are coloured dark green in the image. First, dihydroxyacetone phosphate (or glycerone phosphate) from glycolysis is used by the cytosolic enzyme glycerol-3-phosphate dehydrogenase [NAD(+)] to synthesize sn-glycerol 3-phosphate. Second, the mitochondrial outer membrane enzyme glycerol-3-phosphate acyltransferase esterifies an acyl-group to the sn-1 position of sn-glycerol 3-phosphate to form 1-acyl-sn-glycerol 3-phosphate (lysophosphatidic acid or LPA). Third, the enzyme 1-acyl-sn-glycerol-3-phosphate acyltransferase converts LPA into phosphatidic acid (PA or 1,2-diacyl-sn-glycerol 3-phosphate) by esterifying an acyl-group to the sn-2 position of the glycerol backbone. PA is then transferred to the inner mitochondrial membrane to continue cardiolipin synthesis. Fourth, magnesium-dependent phosphatidate cytidylyltransferase catalyzes the conversion of PA into CDP-diacylglycerol. Fifth, CDP-diacylglycerol--glycerol-3-phosphate 3-phosphatidyltransferase synthesizes phosphatidylglycerophosphate (PGP). Sixth, phosphatidylglycerophosphatase and protein-tyrosine phosphatase dephosphorylates PGP to form phosphatidylglycerol (PG). Last, cardiolipin synthase catalyzes the synthesis of cardiolipin by transferring a phosphatidyl group from a second CDP-diacylglycerol to PG. It requires a divalent metal cation cofactor. Newly synthesized cardiolipins undergo remodeling, a process carried out by the enzyme tafazzin. A mutated tafazzin gene disrupts this post-synthetic remodeling and causes Barth syndrome (BTHS), an X-linked human disease (PMID: 16973164). BTHS patients seem to lack acyl specificity and consequently, many potential cardiolipin species can exist (PMID: 16226238).

Reactions:
1. NADH + Dihydroxyacetone phosphate + Hydrogen Ion => NAD + Glycerol 3-phosphate; catalyst: Glycerol-3-phosphate dehydrogenase [NAD(+)], cytoplasmic (GPD1)
2. Isotridecanoyl-CoA + Glycerol 3-phosphate => Coenzyme A + LPA(i-13:0/0:0); catalyst: Glycerol-3-phosphate acyltransferase 1, mitochondrial (GPAM)
3. LPA(i-13:0/0:0) + Anteisoheneicosanoyl-CoA => Coenzyme A + PA(i-13:0/a-21:0); catalyst: 1-acyl-sn-glycerol-3-phosphate acyltransferase epsilon (AGPAT5)
4. Cytidine triphosphate + PA(i-13:0/a-21:0) => Pyrophosphate + CDP-DG(i-13:0/a-21:0); catalyst: Phosphatidate cytidylyltransferase 2 (CDS2); EC 2.7.7.41
5. CDP-DG(i-13:0/a-21:0) + Glycerol 3-phosphate => Cytidine monophosphate + PGP(i-13:0/a-21:0); catalyst: CDP-diacylglycerol--glycerol-3-phosphate 3-phosphatidyltransferase, mitochondrial (PGS1); EC 2.7.8.5
6. PGP(i-13:0/a-21:0) + Water => PG(i-13:0/a-21:0) + Phosphate; catalyst: Phosphatidylglycerophosphatase and protein-tyrosine phosphatase 1 (PTPMT1)
7. CDP-DG(i-22:0/i-19:0) + PG(i-13:0/a-21:0) => Cytidine monophosphate + CL(i-13:0/a-21:0/i-22:0/i-19:0); catalyst: Cardiolipin synthase (CRLS1)

Linked pathways:
Glycolysis via Dihydroxyacetone phosphate

Proteins:
Phosphatidate cytidylyltransferase 2 (CDS2, O95674); Cardiolipin synthase (CRLS1, Q9UJA2); CDP-diacylglycerol--glycerol-3-phosphate 3-phosphatidyltransferase, mitochondrial (PGS1, Q32NB8); Glycerol-3-phosphate acyltransferase 1, mitochondrial (GPAM, Q9HCL2); Glycerol-3-phosphate dehydrogenase [NAD(+)], cytoplasmic (GPD1, P21695); Phosphatidylglycerophosphatase and protein-tyrosine phosphatase 1 (PTPMT1, Q8WUK0); 1-acyl-sn-glycerol-3-phosphate acyltransferase epsilon (AGPAT5, Q9NUQ2)

Metabolites:
Anteisoheneicosanoyl-CoA; CDP-DG(i-13:0/a-21:0); CDP-DG(i-22:0/i-19:0); CL(i-13:0/a-21:0/i-22:0/i-19:0); Coenzyme A; Cytidine monophosphate; Cytidine triphosphate; Dihydroxyacetone phosphate; Glycerol 3-phosphate; Hydrogen Ion; Isotridecanoyl-CoA; LPA(i-13:0/0:0); NAD; NADH; PA(i-13:0/a-21:0); PG(i-13:0/a-21:0); PGP(i-13:0/a-21:0); Phosphate; Pyrophosphate; Water

References:
PMID 16678169, PMID 21173190, PMID 22409430, PMID 18238778, PMID 16460752, PMID 24549054, PMID 7772607, PMID 14702039, PMID 17974005